Lysine metabolism in an organism or community that the file does not name
Subsystem of SRR9275369.asm1 (Gibbons-Lab/2021_microbiome_course_data), a genome-scale metabolic model of an organism or community that the file does not name. It holds 4 reactions and 3 genes.
The model file names no subsystems; reactions are grouped by the subsystem or pathway that their identifiers have in BiGG, VMH, KEGG or MetaCyc, so a group may be only a fragment of its pathway.

reaction | equation | compartment | EC | gene rule | PMID
AASAD3: L-aminoadipate-semialdehyde dehydrogenase (NADH) | L 2 Aminoadipate 6 semialdehyde + H2O + NAD+ => L 2 Aminoadipate + 2 H+ + NADH | cytosol | 1.2.1.31 | - | -
AATA: 2 aminoadipate transaminase | 2 Oxoadipate + L-Glutamate <=> L 2 Aminoadipate + 2-Oxoglutarate | cytosol | 2.6.1.39 | k141_44_32 or k141_48_27 | -
GLCOAS: Glutaryl-CoA synthetase | ATP + CoA + Glutarate => ADP + Glutaryl-CoA mitochondria + Phosphate | cytosol | 6.2.1.6 | k141_53_159 | -
GLCOASYNT: Glutaryl CoAdihydrolipoamide S succinyltransferase | S-Glutaryldihydrolipoamide + CoA <=> Dihydrolipoamide + Glutaryl-CoA mitochondria | cytosol | 2.3.1.61 | - | -

Genes: k141_44_32, k141_48_27, k141_53_159